Pathway: Microbial metabolism in diverse environments - Staphylococcus saprophyticus (part 2 of 2)
KEGG pathway ssp01120
Organism: Staphylococcus saprophyticus (Prokaryotes > Bacteria > Bacilli > Staphylococcus)
Projected from a reference pathway through KEGG orthologs, so not all of it need apply to this organism.

[Further reactions]
  Acetaldehyde <=> Acetate. Acetaldehyde + NAD+ + H2O <=> Acetate + NADH + H+ (R00710, EC 1.2.1.3). Catalysed by aldehyde dehydrogenase (NAD+): SSP0762.
  Glycolaldehyde <=> Glycolate. Glycolaldehyde + NAD+ + H2O <=> Glycolate + NADH + H+ (R01333, EC 1.2.1.21). Catalysed by lactaldehyde dehydrogenase / glycolaldehyde dehydrogenase: SSP0389, SSP1629.
  Glycolate <=> Glyoxylate. Glycolate + NAD+ <=> Glyoxylate + NADH + H+ (R00717, EC 1.1.1.26). Catalysed by glyoxylate reductase: SSP1845.
  Pyruvate <=> Phosphoenolpyruvate. ATP + Pyruvate <=> ADP + Phosphoenolpyruvate (R00200, EC 2.7.1.40). Catalysed by pyruvate kinase: SSP1069.
  Pyruvate <=> Acetyl-CoA. Pyruvate + CoA + NAD+ <=> Acetyl-CoA + CO2 + NADH + H+ (R00209, EC 1.2.1.104). Catalysed by pyruvate dehydrogenase E1 component subunit alpha: SSP1696; pyruvate dehydrogenase E1 component subunit beta: SSP1695; dihydrolipoyl dehydrogenase: SSP1237, SSP1693; pyruvate dehydrogenase E2 component (dihydrolipoyllysine-residue acetyltransferase): SSP1694.
  Succinate semialdehyde <=> Succinate. Succinate semialdehyde + NAD+ + H2O <=> Succinate + NADH + H+ (R00713, EC 1.2.1.16). Catalysed by succinate-semialdehyde dehydrogenase / glutarate-semialdehyde dehydrogenase: SSP0188.
  Succinate semialdehyde <=> Succinate. Succinate semialdehyde + NADP+ + H2O <=> Succinate + NADPH + H+ (R00714, EC 1.2.1.16, 1.2.1.79). Catalysed by succinate-semialdehyde dehydrogenase / glutarate-semialdehyde dehydrogenase: SSP0188.
  L-Glutamate <=> L-Glutamine. 2 L-Glutamate + NADP+ <=> L-Glutamine + 2-Oxoglutarate + NADPH + H+ (R00114, EC 1.4.1.13). Catalysed by glutamate synthase (NADPH) large chain: SSP2284; glutamate synthase (NADPH) small chain: SSP2283.
  L-Glutamate <=> 2-Oxoglutarate. L-Glutamate + NAD+ + H2O <=> 2-Oxoglutarate + Ammonia + NADH + H+ (R00243, EC 1.4.1.2). Catalysed by glutamate dehydrogenase: SSP1817, SSP2174.
  2-Oxoglutarate <=> Succinyl-CoA. 2-Oxoglutarate + CoA + NAD+ <=> Succinyl-CoA + CO2 + NADH + H+ (R08549, EC 1.2.1.105). Catalysed by 2-oxoglutarate dehydrogenase E1 component: SSP1325; dihydrolipoyl dehydrogenase: SSP1237, SSP1693; 2-oxoglutarate dehydrogenase E2 component (dihydrolipoamide succinyltransferase): SSP1326.
  4-Aminobutanoate <=> Succinate semialdehyde. 4-Aminobutanoate + 2-Oxoglutarate <=> Succinate semialdehyde + L-Glutamate (R01648, EC 2.6.1.19). Catalysed by 4-aminobutyrate aminotransferase: SSP0353; 4-aminobutyrate aminotransferase / (S)-3-amino-2-methylpropionate transaminase / 5-aminovalerate transaminase: SSP0187.
  L-Glutamyl-tRNA(Glu) <=> (S)-4-Amino-5-oxopentanoate. L-Glutamyl-tRNA(Glu) + NADPH + H+ <=> (S)-4-Amino-5-oxopentanoate + tRNA(Glu) + NADP+ (R04109, EC 1.2.1.70). Catalysed by glutamyl-tRNA reductase: SSP1092.
  (S)-4-Amino-5-oxopentanoate <=> 5-Aminolevulinate. 5-Aminolevulinate <=> (S)-4-Amino-5-oxopentanoate (R02272, EC 5.4.3.8). Catalysed by glutamate-1-semialdehyde 2,1-aminomutase: SSP0929, SSP1097.
  5-Aminolevulinate <=> Porphobilinogen. 2 5-Aminolevulinate <=> Porphobilinogen + 2 H2O (R00036, EC 4.2.1.24). Catalysed by porphobilinogen synthase: SSP1096.
  Porphobilinogen <=> Hydroxymethylbilane. 4 Porphobilinogen + H2O <=> Hydroxymethylbilane + 4 Ammonia (R00084, EC 2.5.1.61). Catalysed by hydroxymethylbilane synthase: SSP1094.
  Hydroxymethylbilane <=> Uroporphyrinogen III. Hydroxymethylbilane <=> Uroporphyrinogen III + H2O (R03165, EC 4.2.1.75). Catalysed by uroporphyrinogen-III synthase: SSP1095.
  Uroporphyrinogen III <=> Precorrin 2. 2 S-Adenosyl-L-methionine + Uroporphyrinogen III <=> 2 S-Adenosyl-L-homocysteine + Precorrin 2 (R03194, EC 2.1.1.107). Catalysed by uroporphyrin-III C-methyltransferase: SSP2406.
  3-Phospho-D-glycerate <=> 3-Phosphonooxypyruvate. 3-Phospho-D-glycerate + NAD+ <=> 3-Phosphonooxypyruvate + NADH + H+ (R01513, EC 1.1.1.95). Catalysed by D-3-phosphoglycerate dehydrogenase / 2-oxoglutarate reductase: SSP1039.
  D-Ribose 5-phosphate <=> 5-Phospho-alpha-D-ribose 1-diphosphate. ATP + D-Ribose 5-phosphate <=> AMP + 5-Phospho-alpha-D-ribose 1-diphosphate (R01049, EC 2.7.6.1). Catalysed by ribose-phosphate pyrophosphokinase: SSP2256.
  D-Lysine <=> 6-Amino-2-oxohexanoate. D-Lysine + 2-Oxo acid <=> 6-Amino-2-oxohexanoate + D-Amino acid (R02851, EC 2.6.1.21). Catalysed by D-alanine transaminase: SSP1013.
  L-Serine <=> O-Acetyl-L-serine. L-Serine + Acetyl-CoA <=> O-Acetyl-L-serine + CoA (R00586, EC 2.3.1.30). Catalysed by serine O-acetyltransferase: SSP2227.
  Hydrogen sulfide + O-Acetyl-L-serine <=> Acetate + L-Cysteine. O-Acetyl-L-serine + Hydrogen sulfide <=> L-Cysteine + Acetate (R00897, EC 2.5.1.47). Catalysed by cysteine synthase: SSP2243.
  L-Serine <=> 5,10-Methylenetetrahydromethanopterin. L-Serine + 5,6,7,8-Tetrahydromethanopterin <=> 5,10-Methylenetetrahydromethanopterin + Glycine + H2O (R09099, EC 2.1.2.1). Catalysed by glycine hydroxymethyltransferase: SSP0771.
  2-Phospho-D-glycerate <=> 3-Phospho-D-glycerate (R01518, EC 5.4.2.11, 5.4.2.12). Catalysed by 2,3-bisphosphoglycerate-dependent phosphoglycerate mutase: SSP0483, SSP2337; 2,3-bisphosphoglycerate-independent phosphoglycerate mutase: SSP1913.
  alpha-D-Glucose 6-phosphate <=> beta-D-Fructose 6-phosphate (R02740, EC 5.3.1.9). Catalysed by glucose-6-phosphate isomerase: SSP1813.
  Formate <=> CO2. Formate + NAD+ <=> H+ + CO2 + NADH (R00519, EC 1.17.1.9). Catalysed by formate dehydrogenase: SSP2393; formate dehydrogenase major subunit: SSP0601.
  2,3-Dihydroxytoluene <=> 2-Hydroxy-6-keto-2,4-heptadienoate. 2,3-Dihydroxytoluene + Oxygen <=> 2-Hydroxy-6-keto-2,4-heptadienoate (R04089, EC 1.13.11.2). Catalysed by catechol 2,3-dioxygenase: SSP0383, SSP1577.
  S-(Hydroxymethyl)glutathione <=> S-Formylglutathione. S-(Hydroxymethyl)glutathione + NAD+ <=> S-Formylglutathione + NADH + H+ (R06983, EC 1.1.1.284). Catalysed by S-(hydroxymethyl)glutathione dehydrogenase / alcohol dehydrogenase: SSP1623.
  D-Gluconic acid <=> 6-Phospho-D-gluconate. ATP + D-Gluconic acid <=> ADP + 6-Phospho-D-gluconate (R01737, EC 2.7.1.12). Catalysed by gluconokinase: SSP0411.
  2-Dehydro-3-deoxy-D-gluconate <=> (4S)-4,6-Dihydroxy-2,5-dioxohexanoate. 2-Dehydro-3-deoxy-D-gluconate + NAD+ <=> (4S)-4,6-Dihydroxy-2,5-dioxohexanoate + NADH + H+ (R01542, EC 1.1.1.127). Catalysed by 2-dehydro-3-deoxy-D-gluconate 5-dehydrogenase: SSP0414.
  L-Aspartate 4-semialdehyde <=> (2S,4S)-4-Hydroxy-2,3,4,5-tetrahydrodipicolinate. L-Aspartate 4-semialdehyde + Pyruvate <=> (2S,4S)-4-Hydroxy-2,3,4,5-tetrahydrodipicolinate + H2O (R10147, EC 4.3.3.7). Catalysed by 4-hydroxy-tetrahydrodipicolinate synthase: SSP1355.
  3-Hydroxypimeloyl-CoA <=> 3-Oxopimeloyl-CoA. 3-Hydroxypimeloyl-CoA + NAD+ <=> 3-Oxopimeloyl-CoA + NADH + H+ (R05305, EC 1.1.1.35). Catalysed by 3-hydroxyacyl-CoA dehydrogenase: SSP2424.
  3-Oxopimeloyl-CoA <=> Glutaryl-CoA. 3-Oxopimeloyl-CoA + CoA <=> Glutaryl-CoA + Acetyl-CoA (R05586, EC 2.3.1.16). Catalysed by acetyl-CoA acyltransferase: SSP2423.
  Urea <=> HCO3- + Ammonia. Urea + 2 H2O <=> HCO3- + 2 Ammonia (R13420, EC 3.5.1.5). Catalysed by urease subunit alpha: SSP0263; urease subunit beta: SSP0264; urease subunit gamma: SSP0265.
  Ammonia <=> L-Glutamine. ATP + L-Glutamate + Ammonia <=> ADP + Orthophosphate + L-Glutamine (R00253, EC 6.3.1.2). Catalysed by glutamine synthetase: SSP1451.
  3'-Phosphoadenylyl sulfate <=> Adenylyl sulfate. 3'-Phosphoadenylyl sulfate + H2O <=> Adenylyl sulfate + Orthophosphate (R00508, EC 3.1.3.7). Catalysed by bifunctional oligoribonuclease and PAP phosphatase NrnA: SSP1063.
  O-Succinyl-L-homoserine + Hydrogen sulfide <=> L-Homocysteine + Succinate (R01288, EC 2.5.1.48). Catalysed by cystathionine gamma-synthase: SSP2413.
  D-Glucose 1-phosphate <=> UDP-glucose. UTP + D-Glucose 1-phosphate <=> Diphosphate + UDP-glucose (R00289, EC 2.7.7.9). Catalysed by UTP--glucose-1-phosphate uridylyltransferase: SSP0059, SSP2021.
  UDP-glucose <=> UDP-glucuronate. UDP-glucose + H2O + 2 NAD+ <=> UDP-glucuronate + 2 NADH + 2 H+ (R00286, EC 1.1.1.22). Catalysed by UDPglucose 6-dehydrogenase: SSP0068.
  (R)-Lactate <=> Pyruvate. (R)-Lactate + NAD+ <=> Pyruvate + NADH + H+ (R00704, EC 1.1.1.28). Catalysed by D-lactate dehydrogenase: SSP0295.
  Ethanol <=> Acetaldehyde. Ethanol + NAD+ <=> Acetaldehyde + NADH + H+ (R00754, EC 1.1.1.1). Catalysed by S-(hydroxymethyl)glutathione dehydrogenase / alcohol dehydrogenase: SSP1623.
  D-Fructose 1-phosphate <=> Glycerone phosphate. D-Fructose 1-phosphate <=> Glycerone phosphate + D-Glyceraldehyde (R02568, EC 4.1.2.13). Catalysed by fructose-bisphosphate aldolase, class I: SSP0191; fructose-bisphosphate aldolase, class II: SSP0759.
  alpha-D-Glucose <=> beta-D-Glucose (R01602, EC 5.1.3.3). Catalysed by aldose 1-epimerase: SSP0566.
  beta-D-Glucose <=> D-Glucono-1,5-lactone. beta-D-Glucose + NAD+ <=> D-Glucono-1,5-lactone + NADH + H+ (R01520, EC 1.1.1.47). Catalysed by glucose 1-dehydrogenase: SSP0656.
  beta-D-Glucose <=> D-Glucono-1,5-lactone. beta-D-Glucose + NADP+ <=> D-Glucono-1,5-lactone + NADPH + H+ (R01521, EC 1.1.1.47). Catalysed by glucose 1-dehydrogenase: SSP0656.
  beta-D-Glucose <=> beta-D-Glucose 6-phosphate. ATP + beta-D-Glucose <=> ADP + beta-D-Glucose 6-phosphate (R01600, EC 2.7.1.2). Catalysed by glucokinase: SSP1209.
  alpha-D-Glucose <=> alpha-D-Glucose 6-phosphate. ATP + alpha-D-Glucose <=> ADP + alpha-D-Glucose 6-phosphate (R01786, EC 2.7.1.2). Catalysed by glucokinase: SSP1209.
  D-Glucose 1-phosphate <=> alpha-D-Glucose 6-phosphate (R00959, EC 5.4.2.2). Catalysed by phosphoglucomutase: SSP1737.
  Benzoyl phosphate <=> Benzoate. Benzoyl phosphate + H2O <=> Benzoate + Orthophosphate (R01421, EC 3.6.1.7). Catalysed by acylphosphatase: SSP1347.
  L-Homoserine <=> O-Phospho-L-homoserine. ATP + L-Homoserine <=> ADP + O-Phospho-L-homoserine (R01771, EC 2.7.1.39). Catalysed by homoserine kinase: SSP1436.
  O-Phospho-L-homoserine <=> L-Threonine. O-Phospho-L-homoserine + H2O <=> L-Threonine + Orthophosphate (R01466, EC 4.2.3.1). Catalysed by threonine synthase: SSP1437.
  L-Homoserine <=> L-Aspartate 4-semialdehyde. L-Homoserine + NAD+ <=> L-Aspartate 4-semialdehyde + NADH + H+ (R01773, EC 1.1.1.3). Catalysed by homoserine dehydrogenase: SSP1438.
  L-Homoserine <=> L-Aspartate 4-semialdehyde. L-Homoserine + NADP+ <=> L-Aspartate 4-semialdehyde + NADPH + H+ (R01775, EC 1.1.1.3). Catalysed by homoserine dehydrogenase: SSP1438.
  L-Homoserine <=> O-Succinyl-L-homoserine. Succinyl-CoA + L-Homoserine <=> CoA + O-Succinyl-L-homoserine (R01777, EC 2.3.1.46). Catalysed by homoserine O-acetyltransferase/O-succinyltransferase: SSP0012.
  (S)-Lactaldehyde <=> (S)-Lactate. (S)-Lactaldehyde + NAD+ + H2O <=> (S)-Lactate + NADH + H+ (R01446, EC 1.2.1.22). Catalysed by lactaldehyde dehydrogenase / glycolaldehyde dehydrogenase: SSP0389, SSP1629.
  (S)-Lactate <=> Pyruvate. (S)-Lactate + NAD+ <=> Pyruvate + NADH + H+ (R00703, EC 1.1.1.27). Catalysed by L-lactate dehydrogenase: SSP0249, SSP1001.
  N-Succinyl-LL-2,6-diaminoheptanedioate <=> LL-2,6-Diaminoheptanedioate. N-Succinyl-LL-2,6-diaminoheptanedioate + H2O <=> Succinate + LL-2,6-Diaminoheptanedioate (R02734, EC 3.5.1.18). Catalysed by succinyl-diaminopimelate desuccinylase: SSP0224, SSP0346, SSP0368, SSP1012.
  meso-2,6-Diaminoheptanedioate <=> L-Lysine. meso-2,6-Diaminoheptanedioate <=> L-Lysine + CO2 (R00451, EC 4.1.1.20). Catalysed by diaminopimelate decarboxylase: SSP1350.
  D-Fructose <=> D-Fructose 1-phosphate. Protein N(pi)-phospho-L-histidine + D-Fructose <=> Protein histidine + D-Fructose 1-phosphate (R03232, EC 2.7.1.202). Catalysed by fructose PTS system EIIBC or EIIC component: SSP2017.
  2-Carboxy-2,5-dihydro-5-oxofuran-2-acetate <=> 2-Oxo-2,3-dihydrofuran-5-acetate. 2-Carboxy-2,5-dihydro-5-oxofuran-2-acetate <=> 2-Oxo-2,3-dihydrofuran-5-acetate + CO2 (R03470, EC 4.1.1.44). Catalysed by 4-carboxymuconolactone decarboxylase: SSP0199.
  D-Allose 6-phosphate <=> D-Allulose 6-phosphate (R09030, EC 5.3.1.6). Catalysed by ribose 5-phosphate isomerase B: SSP0527.
  7-Methyl-3-oxo-6-octenoyl-CoA <=> 5-Methylhex-4-enoyl-CoA + Acetyl-CoA. 7-Methyl-3-oxo-6-octenoyl-CoA + CoA <=> 5-Methylhex-4-enoyl-CoA + Acetyl-CoA (R08091, EC 2.3.1.16). Catalysed by acetyl-CoA acyltransferase: SSP2423.
  5-Methyl-3-oxo-4-hexenoyl-CoA <=> 3-Methylcrotonyl-CoA. 5-Methyl-3-oxo-4-hexenoyl-CoA + CoA <=> 3-Methylcrotonyl-CoA + Acetyl-CoA (R08095, EC 2.3.1.16). Catalysed by acetyl-CoA acyltransferase: SSP2423.
  2,3,4,5-Tetrahydrodipicolinate <=> (2S,4S)-4-Hydroxy-2,3,4,5-tetrahydrodipicolinate. 2,3,4,5-Tetrahydrodipicolinate + NAD+ + H2O <=> (2S,4S)-4-Hydroxy-2,3,4,5-tetrahydrodipicolinate + NADH + H+ (R04198, EC 1.17.1.8). Catalysed by 4-hydroxy-tetrahydrodipicolinate reductase: SSP1354.
  2,3,4,5-Tetrahydrodipicolinate <=> (2S,4S)-4-Hydroxy-2,3,4,5-tetrahydrodipicolinate. 2,3,4,5-Tetrahydrodipicolinate + NADP+ + H2O <=> (2S,4S)-4-Hydroxy-2,3,4,5-tetrahydrodipicolinate + NADPH + H+ (R04199, EC 1.17.1.8). Catalysed by 4-hydroxy-tetrahydrodipicolinate reductase: SSP1354.
  3-Sulfocatechol <=> 2-Hydroxymuconate. 3-Sulfocatechol + Oxygen + H2O <=> 2-Hydroxymuconate + Sulfite (R07795, EC 1.13.11.2). Catalysed by catechol 2,3-dioxygenase: SSP0383, SSP1577.
  Chloroacetaldehyde <=> Chloroacetic acid. Chloroacetaldehyde + NAD+ + H2O <=> Chloroacetic acid + NADH + H+ (R05286, EC 1.2.1.3). Catalysed by aldehyde dehydrogenase (NAD+): SSP0762.
  Chloroacetic acid <=> Glycolate. Chloroacetic acid + H2O <=> Glycolate + Hydrochloric acid (R05287, EC 3.8.1.2). Catalysed by 2-haloacid dehalogenase: SSP0367.
  trans-3-Chloro-2-propene-1-ol <=> trans-3-Chloroallyl aldehyde. trans-3-Chloro-2-propene-1-ol + NAD+ <=> trans-3-Chloroallyl aldehyde + NADH + H+ (R05233, EC 1.1.1.1). Catalysed by S-(hydroxymethyl)glutathione dehydrogenase / alcohol dehydrogenase: SSP1623.
  trans-3-Chloroallyl aldehyde <=> trans-3-Chloroacrylic acid. trans-3-Chloroallyl aldehyde + H2O <=> trans-3-Chloroacrylic acid + 2 H+ (R05237, EC 1.2.1.3). Catalysed by aldehyde dehydrogenase (NAD+): SSP0762.
  cis-3-Chloro-2-propene-1-ol <=> cis-3-Chloroallyl aldehyde. cis-3-Chloro-2-propene-1-ol + NAD+ <=> cis-3-Chloroallyl aldehyde + NADH + H+ (R05234, EC 1.1.1.1). Catalysed by S-(hydroxymethyl)glutathione dehydrogenase / alcohol dehydrogenase: SSP1623.
  cis-3-Chloroallyl aldehyde <=> cis-3-Chloroacrylic acid. cis-3-Chloroallyl aldehyde + H2O <=> cis-3-Chloroacrylic acid + 2 H+ (R05238, EC 1.2.1.3). Catalysed by aldehyde dehydrogenase (NAD+): SSP0762.
  3-Vinylcatechol <=> 2-Hydroxy-6-oxoocta-2,4,7-trienoate. 3-Vinylcatechol + Oxygen <=> 2-Hydroxy-6-oxoocta-2,4,7-trienoate (R05404, EC 1.13.11.2). Catalysed by catechol 2,3-dioxygenase: SSP0383, SSP1577.
  Benzoylacetyl-CoA <=> Benzoyl-CoA. Benzoylacetyl-CoA + CoA <=> Benzoyl-CoA + Acetyl-CoA (R05506, EC 2.3.1.16). Catalysed by acetyl-CoA acyltransferase: SSP2423.
  4-Chlorocatechol <=> 5-Chloro-2-hydroxymuconic semialdehyde. 4-Chlorocatechol + Oxygen <=> 5-Chloro-2-hydroxymuconic semialdehyde (R05406, EC 1.13.11.2). Catalysed by catechol 2,3-dioxygenase: SSP0383, SSP1577.
  Lactoyl-CoA <=> (S)-Lactate. Lactoyl-CoA + Acetate <=> (S)-Lactate + Acetyl-CoA (R05508, EC 2.8.3.1). Catalysed by propionate CoA-transferase: SSP2427.
  1-Hydroxymethylnaphthalene <=> 1-Naphthaldehyde. 1-Hydroxymethylnaphthalene + NAD+ <=> 1-Naphthaldehyde + NADH + H+ (R06917, EC 1.1.1.1). Catalysed by S-(hydroxymethyl)glutathione dehydrogenase / alcohol dehydrogenase: SSP1623.
  (2-Naphthyl)methanol <=> 2-Naphthaldehyde. (2-Naphthyl)methanol + NAD+ <=> 2-Naphthaldehyde + NADH + H+ (R06927, EC 1.1.1.1). Catalysed by S-(hydroxymethyl)glutathione dehydrogenase / alcohol dehydrogenase: SSP1623.
  Methanesulfonic acid <=> Sulfite. Methanesulfonic acid + Reduced FMN + Oxygen <=> FMN + Sulfite + H2O + Formaldehyde (R10206, EC 1.14.14.34, 1.14.14.5). Catalysed by FMN reductase: SSP0226.
  3,24-Dioxocholest-4-en-26-oyl-CoA <=> 3-Oxochol-4-en-24-oyl-CoA. 3,24-Dioxocholest-4-en-26-oyl-CoA + CoA <=> 3-Oxochol-4-en-24-oyl-CoA + Propanoyl-CoA (R13467, EC 2.3.1.16). Catalysed by acetyl-CoA acyltransferase: SSP2423.
  3,22-Dioxochol-4-en-24-oyl-CoA <=> 3-Oxopregnene-20-carboxyl-CoA. 3,22-Dioxochol-4-en-24-oyl-CoA + CoA <=> 3-Oxopregnene-20-carboxyl-CoA + Acetyl-CoA (R13471, EC 2.3.1.16). Catalysed by acetyl-CoA acyltransferase: SSP2423.
  3-[(3aS,4S,5R,7aS)-5-Hydroxy-7a-methyl-1-oxooctahydro-1H-inden-4-yl]-3-oxopropanoyl-CoA <=> (3aS,4S,5R,7aS)-5-Hydroxy-7a-methyl-1-oxooctahydro-1H-indene-4-carboxyl-CoA + Acetyl-CoA. 3-[(3aS,4S,5R,7aS)-5-Hydroxy-7a-methyl-1-oxooctahydro-1H-inden-4-yl]-3-oxopropanoyl-CoA + CoA <=> (3aS,4S,5R,7aS)-5-Hydroxy-7a-methyl-1-oxooctahydro-1H-indene-4-carboxyl-CoA + Acetyl-CoA (R13479, EC 2.3.1.16). Catalysed by acetyl-CoA acyltransferase: SSP2423.
  9-Carboxy-6-methyl-3,7-dioxononanoyl-CoA <=> 7-Carboxy-4-methyl-5-oxoheptanoyl-CoA. 9-Carboxy-6-methyl-3,7-dioxononanoyl-CoA + CoA <=> 7-Carboxy-4-methyl-5-oxoheptanoyl-CoA + Acetyl-CoA (R13483, EC 2.3.1.16). Catalysed by acetyl-CoA acyltransferase: SSP2423.

[Modules complete in this genome]
  Formaldehyde assimilation, ribulose monophosphate pathway (M00345)
  Pentose phosphate pathway (Pentose phosphate cycle) (M00004)
  Pentose phosphate pathway, oxidative phase, glucose-6P => ribulose-5P (M00006)
  Pentose phosphate pathway, non-oxidative phase, fructose-6P => ribose-5P (M00007)
  Assimilatory sulfate reduction, sulfate => H2S (M00176)
  Phosphate acetyltransferase-acetate kinase pathway, acetyl-CoA => acetate (M00579)
  Pentose phosphate pathway, archaea, fructose-6P => ribose-5P (M00580)

[Related pathways]
  Glycolysis / Gluconeogenesis; Citrate cycle (TCA cycle); Pentose phosphate pathway; Fructose and mannose metabolism; Ascorbate and aldarate metabolism; Purine metabolism; Glycine, serine and threonine metabolism; Lysine biosynthesis; Lysine degradation; Tyrosine metabolism; Phenylalanine metabolism; Chlorocyclohexane and chlorobenzene degradation; Benzoate degradation; Inositol phosphate metabolism; Pyruvate metabolism; Xylene degradation; Chloroalkane and chloroalkene degradation; Naphthalene degradation; Glyoxylate and dicarboxylate metabolism; Styrene degradation; Methane metabolism; Carbon fixation by Calvin cycle; Other carbon fixation pathways; Vitamin B6 metabolism; Nicotinate and nicotinamide metabolism; Pinene, camphor and geraniol degradation; Nitrogen metabolism; Sulfur metabolism
